AGORA2 Salmonella enterica subsp enterica serovar Infantis str SARB27: Alanine and aspartate metabolism
Organism: Salmonella enterica subsp enterica serovar Infantis str SARB27
12 reactions and 21 genes.

- L-alanine <=> D-alanine in the cytosol. Alanine Racemase (EC 5.1.1.1), encoded by 596155.6.1321.peg or 596155.6.4361.peg.
- 2 D-alanine + ATP => ADP + D-Alanyl-D-alanine + H+ + phosphate in the cytosol. D-alanine--D-alanine ligase (EC 6.3.2.4), no gene assigned.
- D-alanine + FAD + H2O => FADH2 + Ammonium + Pyruvate in the cytosol. D-Amino acid dehydrogenase (EC 1.4.99.1), encoded by WP_001266935.1 or SEENIN0B_RS12950.
- N-acetyl-L-aspartate(2-) + H2O => Acetate + L-aspartate in the cytosol. N-Acetyl-L-Aspartate Amidohydrolase (EC 3.5.1.15), encoded by SEENIN0B_RS15410.
- L-aspartate + ATP + L-citrulline => AMP + N(omega)-(L-Arginino)succinate + H+ + Diphosphate in the cytosol. Argininosuccinate Synthase (EC 6.3.4.5), encoded by 596155.6.3392_23.peg.
- N(omega)-(L-Arginino)succinate <=> L-arginine + Fumarate in the cytosol. Argininosuccinate Lyase (EC 4.3.2.1), encoded by 596155.6.1944_25.peg or 596155.6.4235_26.peg.
- L-aspartate + ATP + L-glutamine + H2O => AMP + L-asparagine + L-glutamate + H+ + Diphosphate in the cytosol. Asparagine Synthase (Glutamine-Hydrolysing) (EC 6.3.5.4), encoded by 596155.6.711_11.peg.
- L-aspartate + ATP + Ammonium <=> ADP + L-asparagine + H+ + phosphate in the cytosol. L Aspartate ammonia ligase ADP forming, encoded by SEENIN0B_RS21455 or WP_000442833.1.
- L-asparagine + H2O => L-aspartate + Ammonium in the cytosol. L-Asparagine Amidohydrolase / Cyanoamino Acid Metabolism / Nitrogen Metabolism Ec:3.5.1.1 Ec:3.5.1.38, encoded by 596155.6.1864_16.peg or 596155.6.3109_15.peg or 596155.6.3693_15.peg.
- L-aspartate + ATP + Ammonium => AMP + L-asparagine + H+ + Diphosphate in the cytosol. asparagine synthetase (EC 6.3.1.1), encoded by 596155.6.3991.peg.
- L-aspartate => Fumarate + Ammonium in the cytosol. L-aspartase (EC 4.3.1.1), encoded by WP_000069440.1 or SEENIN0B_RS27290.
- 2-Oxoglutarate + L-aspartate <=> L-glutamate + Oxaloacetate in the cytosol. Aspartate Transaminase (EC 2.6.1.1), encoded by 596155.6.1546.peg or 596155.6.1588.peg or 596155.6.2775.peg or 596155.6.986.peg.